One subsystem of model_ppu5 (SystemsBioinformatics/pub-data), a genome-scale metabolic model of Pseudomonas putida KT2440: 4 reactions and 3 genes.

reaction | equation | compartment | EC | gene rule | PMID
R00344 (ATP+Pyruvate+HCO3-<=>ADP+Orthophosphate+Oxaloacetate) | ATP + Pyruvate + HCO3- ⇌ ADP + Orthophosphate + Oxaloacetate | C 00001 | - | PP_5346 | -
R02164 (Quinone+Succinate<=>Hydroquinone+Fumarate) | Succinate + Quinone ⇌ Fumarate + Hydroquinone | C 00001 | - | PP_4193 | -
R00621 (2-Oxoglutarate+Thiamindiphosphate<=>3-Carboxy-1-hydroxypropyl-ThPP+CO2) | 2-Oxoglutarate + Thiamin diphosphate ⇌ CO2 + 3-Carboxy-1-hydroxypropyl-ThPP | C 00001 | - | PP_4189 | -
R03316 (3-Carboxy-1-hydroxypropyl-ThPP+EnzymeN6-(lipoyl)lysine<=>[Dihydrolipoyllysine-residuesuccinyltransferase]S-succinyldihydrolipoyllysine+Thiamindiphosphate) | 3-Carboxy-1-hydroxypropyl-ThPP + Enzyme N6-(lipoyl)lysine ⇌ [Dihydrolipoyllysine-residue succinyltransferase] S-succinyldihydrolipoyllysine + Thiamin diphosphate | C 00001 | - | PP_4189 | -

Genes: PP_4189, PP_5346, PP_4193

Subsystem: Citrate cycle (TCA cycle)